PS_utrecht_gapfilled_RCH2-D-Mannitol (NJPBioInfoProjects/bf768_final_project_psimiae_database): Histidine metabolism
Organism: an organism or community that the file does not name
4 reactions.
The model file names no subsystems; reactions are grouped by the subsystem or pathway that their identifiers have in BiGG, VMH, KEGG or MetaCyc, so a group may be only a fragment of its pathway.

reaction | equation | compartment | EC | gene rule | PMID
rxn01641_c0: 5-Formiminotetrahydrofolate:L-glutamate N-formiminotransferase | 5-Formiminotetrahydrofolate + L-Glutamate -> N-Formimino-L-glutamate + Tetrahydrofolate | cytosol | 2.1.2.5 | - | -
rxn01642_c0: 4-imidazolone-5-propanoate amidohydrolase | N-Formimino-L-glutamate -> H+ + H2O + 4-Imidazolone-5-propanoate | cytosol | 3.5.2.7 | - | -
rxn02085_c0: 4,5-Dihydro-4-oxo-5-imidazolepropanoate hydro-lyase | 4-Imidazolone-5-propanoate + H+ -> H2O + Urocanate | cytosol | 4.2.1.49 | - | -
rxn00867_c0: L-histidine ammonia-lyase (urocanate-forming) | NH3 + Urocanate -> L-Histidine | cytosol | 4.3.1.3 | - | -